# Microbial metabolism in diverse environments - Ralstonia solanacearum Po82 (part 1 of 3)
KEGG pathway rsn01120
Organism: Ralstonia solanacearum Po82 (Prokaryotes > Bacteria > Betaproteobacteria > Ralstonia)
Genes are placed on KEGG's reference pathway by orthology. The organism may not use every step.
Class: Pathway map

Benzoate degradation, benzoate => catechol / methylbenzoate => methylcatechol (module M00551, complete in this genome):
1) Benzoate <=> (1R,6S)-1,6-Dihydroxycyclohexa-2,4-diene-1-carboxylate. Benzoate + NADH + H+ + Oxygen <=> (1R,6S)-1,6-Dihydroxycyclohexa-2,4-diene-1-carboxylate + NAD+ (R05621, EC 1.14.12.10). Catalysed by benzoate/toluate 1,2-dioxygenase subunit alpha: RSPO_c01861; benzoate/toluate 1,2-dioxygenase subunit beta: benB (RSPO_c01862); benzoate/toluate 1,2-dioxygenase reductase component: RSPO_c01860.
2) (1R,6S)-1,6-Dihydroxycyclohexa-2,4-diene-1-carboxylate <=> Catechol. (1R,6S)-1,6-Dihydroxycyclohexa-2,4-diene-1-carboxylate + NAD+ <=> Catechol + NADH + CO2 + H+ (R00813, EC 1.3.1.25). Catalysed by dihydroxycyclohexadiene carboxylate dehydrogenase: RSPO_c01859.
3) New starting compound: Toluate <=> cis-1,2-Dihydroxy-4-methylcyclohexa-3,5-diene-1-carboxylate. Toluate + Oxygen + NADH + H+ <=> cis-1,2-Dihydroxy-4-methylcyclohexa-3,5-diene-1-carboxylate + NAD+ (R05290, EC 1.14.12.-). Catalysed by benzoate/toluate 1,2-dioxygenase subunit alpha: RSPO_c01861; benzoate/toluate 1,2-dioxygenase subunit beta: benB; benzoate/toluate 1,2-dioxygenase reductase component: RSPO_c01860.
4) cis-1,2-Dihydroxy-4-methylcyclohexa-3,5-diene-1-carboxylate <=> 4-Methylcatechol. cis-1,2-Dihydroxy-4-methylcyclohexa-3,5-diene-1-carboxylate + NAD+ <=> 4-Methylcatechol + CO2 + NADH + H+ (R05292, EC 1.3.1.67). Catalysed by dihydroxycyclohexadiene carboxylate dehydrogenase: RSPO_c01859.
5) New starting compound: o-Toluate <=> 1,2-Dihydroxy-6-methylcyclohexa-3,5-dienecarboxylate. o-Toluate + Oxygen + NADH + H+ <=> 1,2-Dihydroxy-6-methylcyclohexa-3,5-dienecarboxylate + NAD+ (R05428, EC 1.14.12.-). Catalysed by benzoate/toluate 1,2-dioxygenase subunit alpha: RSPO_c01861; benzoate/toluate 1,2-dioxygenase subunit beta: benB; benzoate/toluate 1,2-dioxygenase reductase component: RSPO_c01860.
6) 1,2-Dihydroxy-6-methylcyclohexa-3,5-dienecarboxylate <=> 2,3-Dihydroxytoluene. 1,2-Dihydroxy-6-methylcyclohexa-3,5-dienecarboxylate + NAD+ <=> 2,3-Dihydroxytoluene + NADH + CO2 + H+ (R05314, EC 1.3.1.68). Catalysed by dihydroxycyclohexadiene carboxylate dehydrogenase: RSPO_c01859.
7) New starting compound: m-Methylbenzoate <=> 1,6-Dihydroxy-5-methylcyclohexa-2,4-dienecarboxylate. m-Methylbenzoate + NADH + Oxygen + H+ <=> 1,6-Dihydroxy-5-methylcyclohexa-2,4-dienecarboxylate + NAD+ (R05665, EC 1.14.12.-). Catalysed by benzoate/toluate 1,2-dioxygenase subunit alpha: RSPO_c01861; benzoate/toluate 1,2-dioxygenase subunit beta: benB; benzoate/toluate 1,2-dioxygenase reductase component: RSPO_c01860.
8) 1,6-Dihydroxy-5-methylcyclohexa-2,4-dienecarboxylate <=> 2,3-Dihydroxytoluene. 1,6-Dihydroxy-5-methylcyclohexa-2,4-dienecarboxylate + NAD+ <=> 2,3-Dihydroxytoluene + CO2 + NADH + H+ (R05309, EC 1.3.1.-). Catalysed by dihydroxycyclohexadiene carboxylate dehydrogenase: RSPO_c01859.

Methylcitrate cycle (module M00982, complete in this genome):
1) Oxaloacetate + Propanoyl-CoA <=> 2-Methylcitrate. 2-Methylcitrate + CoA <=> Propanoyl-CoA + Oxaloacetate + H2O (R00931, EC 2.3.3.5). Catalysed by 2-methylcitrate synthase: prpC (RSPO_c01436), prpC (RSPO_m00104).
2) 2-Methylcitrate <=> 2-Methyl-trans-aconitate. 2-Methylcitrate <=> 2-Methyl-trans-aconitate + H2O (R11263, EC 4.2.1.117). Catalysed by 2-methylcitrate dehydratase (2-methyl-trans-aconitate forming): acnA2 (RSPO_m00103).
3) 2-Methyl-trans-aconitate <=> (Z)-But-2-ene-1,2,3-tricarboxylate (R11264, EC 5.3.3.-). Catalysed by 2-methylaconitate isomerase: prpF (RSPO_m00102).
  Alternative to steps 2-3: 2-Methylcitrate <=> (Z)-But-2-ene-1,2,3-tricarboxylate. 2-Methylcitrate <=> (Z)-But-2-ene-1,2,3-tricarboxylate + H2O (R04424, EC 4.2.1.79). Catalysed by 2-methylcitrate dehydratase: prpD (RSPO_c01434).
4) (Z)-But-2-ene-1,2,3-tricarboxylate <=> (2S,3R)-3-Hydroxybutane-1,2,3-tricarboxylate. (2S,3R)-3-Hydroxybutane-1,2,3-tricarboxylate <=> (Z)-But-2-ene-1,2,3-tricarboxylate + H2O (R04425, EC 4.2.1.99). Catalysed by aconitate hydratase A / 2-methylisocitrate dehydratase: acnA1 (RSPO_c01433), acnA3 (RSPO_m00179).
5) (2S,3R)-3-Hydroxybutane-1,2,3-tricarboxylate <=> Succinate. (2S,3R)-3-Hydroxybutane-1,2,3-tricarboxylate <=> Pyruvate + Succinate (R00409, EC 4.1.3.30). Catalysed by isocitrate/methylisocitrate lyase: aceA (RSPO_c01997); methylisocitrate lyase: prpB (RSPO_c01437), prpB2 (RSPO_m00105).
6) Succinate <=> Fumarate. Quinone + Succinate <=> Hydroquinone + Fumarate (R02164, EC 1.3.5.1). Catalysed by succinate dehydrogenase flavoprotein subunit: sdhA (RSPO_c01444); succinate dehydrogenase iron-sulfur subunit: sdhB (RSPO_c01445); succinate dehydrogenase cytochrome b subunit: sdhC (RSPO_c01442); succinate dehydrogenase membrane anchor subunit: sdhD (RSPO_c01443).
7) Fumarate <=> (S)-Malate. (S)-Malate <=> Fumarate + H2O (R01082, EC 4.2.1.2). Catalysed by fumarate hydratase, class I: fumA (RSPO_c01484); fumarate hydratase, class II: fumC (RSPO_m00715).
8) (S)-Malate <=> Oxaloacetate. (S)-Malate + NAD+ <=> Oxaloacetate + NADH + H+ (R00342, EC 1.1.1.37). Catalysed by malate dehydrogenase: mdh (RSPO_c01440). Alternatively: (S)-Malate + Quinone <=> Oxaloacetate + Hydroquinone (R00361, EC 1.1.5.4). Catalysed by malate dehydrogenase (quinone): mqo (RSPO_m01130).

Pentose phosphate pathway, non-oxidative phase, fructose-6P => ribose-5P (module M00007, complete in this genome):
1) D-Fructose 6-phosphate + D-Glyceraldehyde 3-phosphate <=> D-Erythrose 4-phosphate + D-Xylulose 5-phosphate (R01067, EC 2.2.1.1). Catalysed by transketolase: tktA (RSPO_c00749).
2) D-Erythrose 4-phosphate + D-Fructose 6-phosphate <=> Sedoheptulose 7-phosphate + D-Glyceraldehyde 3-phosphate. Sedoheptulose 7-phosphate + D-Glyceraldehyde 3-phosphate <=> D-Erythrose 4-phosphate + D-Fructose 6-phosphate (R08575, EC 2.2.1.2). Catalysed by transaldolase: tal (RSPO_c02137).
3) Sedoheptulose 7-phosphate + D-Glyceraldehyde 3-phosphate <=> D-Ribose 5-phosphate + D-Xylulose 5-phosphate (R01641, EC 2.2.1.1). Catalysed by transketolase: tktA.
4) D-Xylulose 5-phosphate <=> D-Ribulose 5-phosphate. D-Ribulose 5-phosphate <=> D-Xylulose 5-phosphate (R01529, EC 5.1.3.1). Catalysed by ribulose-phosphate 3-epimerase: rpe (RSPO_c00629).
5) D-Ribulose 5-phosphate <=> D-Ribose 5-phosphate. D-Ribose 5-phosphate <=> D-Ribulose 5-phosphate (R01056, EC 5.3.1.6). Catalysed by ribose 5-phosphate isomerase A: rpiA (RSPO_c02136).

Entner-Doudoroff pathway, glucose-6P => glyceraldehyde-3P + pyruvate (module M00008, complete in this genome):
1) beta-D-Glucose 6-phosphate <=> D-Glucono-1,5-lactone 6-phosphate. beta-D-Glucose 6-phosphate + NADP+ <=> D-Glucono-1,5-lactone 6-phosphate + NADPH + H+ (R02736, EC 1.1.1.363, 1.1.1.49). Catalysed by glucose-6-phosphate 1-dehydrogenase: zwf (RSPO_m01546).
2) D-Glucono-1,5-lactone 6-phosphate <=> 6-Phospho-D-gluconate. D-Glucono-1,5-lactone 6-phosphate + H2O <=> 6-Phospho-D-gluconate (R02035, EC 3.1.1.31). Catalysed by 6-phosphogluconolactonase: pgl (RSPO_m01545); 6-phosphogluconolactonase: RSPO_c03311.
3) 6-Phospho-D-gluconate <=> 2-Dehydro-3-deoxy-6-phospho-D-gluconate. 6-Phospho-D-gluconate <=> 2-Dehydro-3-deoxy-6-phospho-D-gluconate + H2O (R02036, EC 4.2.1.12). Catalysed by phosphogluconate dehydratase: edd (RSPO_m01547).
4) 2-Dehydro-3-deoxy-6-phospho-D-gluconate <=> D-Glyceraldehyde 3-phosphate + Pyruvate (R05605, EC 4.1.2.14). Catalysed by 2-dehydro-3-deoxyphosphogluconate aldolase / (4S)-4-hydroxy-2-oxoglutarate aldolase: eda (RSPO_m00830).

Catechol ortho-cleavage, catechol => 3-oxoadipate (module M00568, complete in this genome):
1) Catechol <=> cis,cis-Muconate. Catechol + Oxygen <=> cis,cis-Muconate (R00817, EC 1.13.11.1). Catalysed by catechol 1,2-dioxygenase: catA (RSPO_c01863).
2) cis,cis-Muconate <=> (S)-5-Oxo-2,5-dihydrofuran-2-acetate (R06989, EC 5.5.1.1). Catalysed by muconate cycloisomerase: dgoAb (RSPO_c01865).
3) (S)-5-Oxo-2,5-dihydrofuran-2-acetate <=> 2-Oxo-2,3-dihydrofuran-5-acetate (R06990, EC 5.3.3.4). Catalysed by muconolactone D-isomerase: catC (RSPO_c01864).
4) 2-Oxo-2,3-dihydrofuran-5-acetate <=> 3-Oxoadipate. 2-Oxo-2,3-dihydrofuran-5-acetate + H2O <=> 3-Oxoadipate (R02991, EC 3.1.1.24). Catalysed by 3-oxoadipate enol-lactonase: pcaD (RSPO_c01179), RSPO_c03107.

Dissimilatory nitrate reduction, nitrate => ammonia (module M00530, complete in this genome):
1) Nitrate <=> Nitrite. Nitrite + Acceptor + H2O <=> Nitrate + Reduced acceptor (R00798, EC 1.7.99.-). Catalysed by nitrate reductase / nitrite oxidoreductase, alpha subunit: narG (RSPO_m00494); nitrate reductase / nitrite oxidoreductase, beta subunit: narH (RSPO_m00495); assimilatory nitrate reductase catalytic subunit: nasA (RSPO_m00793); nitrate reductase gamma subunit: narI (RSPO_m00497). Alternatively: Nitrate + Hydroquinone <=> Nitrite + Quinone + H2O (R09497, EC 1.7.5.1). Catalysed by nitrate reductase / nitrite oxidoreductase, alpha subunit: narG; nitrate reductase / nitrite oxidoreductase, beta subunit: narH; nitrate reductase gamma subunit: narI.
2) Nitrite <=> Ammonia. Ammonia + 3 NAD+ + 2 H2O <=> Nitrite + 3 NADH + 3 H+ (R00787, EC 1.7.1.15, 1.7.1.4). Catalysed by nitrite reductase (NADH) large subunit: nirB (RSPO_m00790); nitrite reductase (NADH) small subunit: nirD (RSPO_m00791); nitrite reductase [NAD(P)H] large subunit: RSPO_m00792.

Phosphate acetyltransferase-acetate kinase pathway, acetyl-CoA => acetate (module M00579, complete in this genome):
1) Acetyl-CoA <=> Acetyl phosphate. Acetyl-CoA + Orthophosphate <=> CoA + Acetyl phosphate (R00230, EC 2.3.1.8). Catalysed by phosphate acetyltransferase: maeB (RSPO_m01225).
2) Acetyl phosphate <=> Acetate. ATP + Acetate <=> ADP + Acetyl phosphate (R00315, EC 2.7.2.1). Catalysed by acetate kinase: ackA (RSPO_m01226).

Salicylate degradation, salicylate => gentisate (module M00638, complete in this genome):
1) Salicylate <=> 2,5-Dihydroxybenzoate. Salicylate + NADH + Oxygen + H+ <=> 2,5-Dihydroxybenzoate + NAD+ + H2O (R07709, EC 1.14.13.172). Catalysed by naphthalene 1,2-dioxygenase ferredoxin component: RSPO_c02276; naphthalene 1,2-dioxygenase ferredoxin reductase component: RSPO_c02273; salicylate 5-hydroxylase large subunit: RSPO_c02274; salicylate 5-hydroxylase small subunit: nagH (RSPO_c02275). Alternatively: Salicylate + NADPH + Oxygen + H+ <=> 2,5-Dihydroxybenzoate + NADP+ + H2O (R07710, EC 1.14.13.172). Catalysed by naphthalene 1,2-dioxygenase ferredoxin component: RSPO_c02276; naphthalene 1,2-dioxygenase ferredoxin reductase component: RSPO_c02273; salicylate 5-hydroxylase large subunit: RSPO_c02274; salicylate 5-hydroxylase small subunit: nagH.

Reductive pentose phosphate cycle (Calvin cycle) (module M00165, partly present):
1) CO2 + D-Ribulose 1,5-bisphosphate <=> 3-Phospho-D-glycerate. Reaction R00024. No gene is listed for this step.
2) 3-Phospho-D-glycerate <=> 3-Phospho-D-glyceroyl phosphate. ATP + 3-Phospho-D-glycerate <=> ADP + 3-Phospho-D-glyceroyl phosphate (R01512, EC 2.7.2.3). Catalysed by phosphoglycerate kinase: pgk (RSPO_c02792).
3) 3-Phospho-D-glyceroyl phosphate <=> D-Glyceraldehyde 3-phosphate. D-Glyceraldehyde 3-phosphate + Orthophosphate + NAD+ <=> 3-Phospho-D-glyceroyl phosphate + NADH + H+ (R01061, EC 1.2.1.12). Catalysed by glyceraldehyde 3-phosphate dehydrogenase (phosphorylating): gapA (RSPO_c00750).
4) D-Glyceraldehyde 3-phosphate <=> Glycerone phosphate (R01015, EC 5.3.1.1). Catalysed by triosephosphate isomerase (TIM): tpiA (RSPO_c01370).
5) D-Glyceraldehyde 3-phosphate + Glycerone phosphate <=> D-Fructose 1,6-bisphosphate. D-Fructose 1,6-bisphosphate <=> Glycerone phosphate + D-Glyceraldehyde 3-phosphate (R01068, EC 4.1.2.13). Catalysed by fructose-bisphosphate aldolase, class II: fbaA (RSPO_c02790).
6) D-Fructose 1,6-bisphosphate <=> D-Fructose 6-phosphate. D-Fructose 1,6-bisphosphate + H2O <=> D-Fructose 6-phosphate + Orthophosphate (R00762, EC 3.1.3.11). Catalysed by fructose-1,6-bisphosphatase I: fbp (RSPO_c01309).
7) D-Fructose 6-phosphate + D-Glyceraldehyde 3-phosphate <=> D-Erythrose 4-phosphate + D-Xylulose 5-phosphate. Reaction R01067 (tktA), as in step 1 of module M00007.
8) D-Erythrose 4-phosphate + Glycerone phosphate <=> Sedoheptulose 1,7-bisphosphate. Sedoheptulose 1,7-bisphosphate <=> Glycerone phosphate + D-Erythrose 4-phosphate (R01829, EC 4.1.2.13). Catalysed by fructose-bisphosphate aldolase, class II: fbaA.
9) From the product of step 7: D-Erythrose 4-phosphate + D-Fructose 6-phosphate <=> Sedoheptulose 7-phosphate + D-Glyceraldehyde 3-phosphate. Reaction R08575 (tal), as in step 2 of module M00007.
10) From the product of step 8: Sedoheptulose 1,7-bisphosphate <=> Sedoheptulose 7-phosphate. Reaction R01845. No gene is listed for this step.
11) Sedoheptulose 7-phosphate + D-Glyceraldehyde 3-phosphate <=> D-Ribose 5-phosphate + D-Xylulose 5-phosphate. Reaction R01641 (tktA), as in step 3 of module M00007.
12) D-Ribose 5-phosphate <=> D-Ribulose 5-phosphate. Reaction R01056 (rpiA), as in step 5 of module M00007.
13) From the product of step 11: D-Xylulose 5-phosphate <=> D-Ribulose 5-phosphate. Reaction R01529 (rpe), as in step 4 of module M00007.
14) D-Ribulose 5-phosphate <=> D-Ribulose 1,5-bisphosphate. Reaction R01523. No gene is listed for this step.

Pentose phosphate pathway (Pentose phosphate cycle) (module M00004, partly present):
1) beta-D-Glucose 6-phosphate <=> D-Glucono-1,5-lactone 6-phosphate. Reaction R02736 (zwf), as in step 1 of module M00008. Alternatively: beta-D-Glucose 6-phosphate + NAD+ <=> D-Glucono-1,5-lactone 6-phosphate + NADH + H+ (R10907, EC 1.1.1.363). Catalysed by glucose-6-phosphate 1-dehydrogenase: zwf.
2) D-Glucono-1,5-lactone 6-phosphate <=> 6-Phospho-D-gluconate. Reaction R02035 (pgl, RSPO_c03311), as in step 2 of module M00008.
3) 6-Phospho-D-gluconate <=> D-Ribulose 5-phosphate. Reaction R01528 or R10221. No gene is listed for this step.
4) D-Ribulose 5-phosphate <=> D-Xylulose 5-phosphate. Reaction R01529 (rpe), as in step 4 of module M00007.
5) From the product of step 3: D-Ribulose 5-phosphate <=> D-Ribose 5-phosphate. Reaction R01056 (rpiA), as in step 5 of module M00007.
6) D-Ribose 5-phosphate + D-Xylulose 5-phosphate <=> Sedoheptulose 7-phosphate + D-Glyceraldehyde 3-phosphate. Reaction R01641 (tktA), as in step 3 of module M00007.
7) Sedoheptulose 7-phosphate + D-Glyceraldehyde 3-phosphate <=> D-Erythrose 4-phosphate + D-Fructose 6-phosphate. Reaction R08575 (tal), as in step 2 of module M00007.
8) D-Erythrose 4-phosphate + D-Xylulose 5-phosphate <=> D-Fructose 6-phosphate + D-Glyceraldehyde 3-phosphate. Reaction R01067 (tktA), as in step 1 of module M00007.
9) D-Fructose 6-phosphate <=> alpha-D-Glucose 6-phosphate. alpha-D-Glucose 6-phosphate <=> D-Fructose 6-phosphate (R13199, EC 5.3.1.9). Catalysed by glucose-6-phosphate isomerase: pgi (RSPO_c01756).
10) alpha-D-Glucose 6-phosphate <=> beta-D-Glucose 6-phosphate (R02739, EC 5.3.1.9). Catalysed by glucose-6-phosphate isomerase: pgi.

Reductive citrate cycle (Arnon-Buchanan cycle) (module M00173, partly present):
1) Acetyl-CoA <=> Pyruvate. Reaction R01196 or R10866. No gene is listed for this step.
2) Pyruvate <=> Phosphoenolpyruvate. ATP + Pyruvate + H2O <=> AMP + Phosphoenolpyruvate + Orthophosphate (R00199, EC 2.7.9.2). Catalysed by pyruvate, water dikinase: ppsA (RSPO_c01928).
3) Phosphoenolpyruvate <=> Oxaloacetate. Orthophosphate + Oxaloacetate <=> H2O + Phosphoenolpyruvate + CO2 (R00345, EC 4.1.1.31). Catalysed by phosphoenolpyruvate carboxylase: ppc (RSPO_c01097).
4) Oxaloacetate <=> (S)-Malate. Reaction R00342 (mdh), as in step 8 of module M00982.
5) (S)-Malate <=> Fumarate. Reaction R01082 (fumA, fumC), as in step 7 of module M00982.
6) Fumarate <=> Succinate. Reaction R02164 (sdhA, sdhB, sdhC, sdhD), as in step 6 of module M00982.
7) Succinate <=> Succinyl-CoA. ATP + Succinate + CoA <=> ADP + Orthophosphate + Succinyl-CoA (R00405, EC 6.2.1.5). Catalysed by succinyl-CoA synthetase alpha subunit: sucD (RSPO_c02825); succinyl-CoA synthetase beta subunit: sucC (RSPO_c02826).
8) Succinyl-CoA <=> 2-Oxoglutarate. Reaction R01197. No gene is listed for this step.
9) 2-Oxoglutarate <=> Isocitrate. Isocitrate + NADP+ <=> 2-Oxoglutarate + CO2 + NADPH + H+ (R00267, EC 1.1.1.42). Catalysed by isocitrate dehydrogenase: icd (RSPO_c00965).
10) Isocitrate <=> cis-Aconitate. Isocitrate <=> cis-Aconitate + H2O (R01900, EC 4.2.1.3). Catalysed by aconitate hydratase: acnA1, acnA3.
11) cis-Aconitate <=> Citrate. Citrate <=> cis-Aconitate + H2O (R01325, EC 4.2.1.3). Catalysed by aconitate hydratase: acnA1, acnA3.
12) Citrate <=> (3S)-Citryl-CoA. Reaction R01322. No gene is listed for this step.
13) (3S)-Citryl-CoA <=> Oxaloacetate + Acetyl-CoA. Reaction R00354. No gene is listed for this step.

Phenylacetate degradation, phenylaxetate => acetyl-CoA/succinyl-CoA (module M00878, partly present):
1) Phenylacetic acid <=> Phenylacetyl-CoA. ATP + Phenylacetic acid + CoA <=> AMP + Diphosphate + Phenylacetyl-CoA (R02539, EC 6.2.1.30). Catalysed by phenylacetate-CoA ligase: paaK (RSPO_c00633).
2) Phenylacetyl-CoA <=> 2-(1,2-Epoxy-1,2-dihydrophenyl)acetyl-CoA. Phenylacetyl-CoA + Oxygen + NADPH + H+ <=> 2-(1,2-Epoxy-1,2-dihydrophenyl)acetyl-CoA + H2O + NADP+ (R09838, EC 1.14.13.149). Catalysed by ring-1,2-phenylacetyl-CoA epoxidase subunit PaaA: paaA (RSPO_m00937); ring-1,2-phenylacetyl-CoA epoxidase subunit PaaB: paaB (RSPO_m00939); ring-1,2-phenylacetyl-CoA epoxidase subunit PaaC: paaC (RSPO_m00940); ring-1,2-phenylacetyl-CoA epoxidase subunit PaaE: paaE (RSPO_m00942).
3) 2-(1,2-Epoxy-1,2-dihydrophenyl)acetyl-CoA <=> 2-Oxepin-2(3H)-ylideneacetyl-CoA (R09837, EC 5.3.3.18). Catalysed by 2-(1,2-epoxy-1,2-dihydrophenyl)acetyl-CoA isomerase: paaG (RSPO_c00635).
4) 2-Oxepin-2(3H)-ylideneacetyl-CoA <=> 3-Oxo-5,6-dehydrosuberyl-CoA semialdehyde. Reaction R09836. No gene is listed for this step.
5) 3-Oxo-5,6-dehydrosuberyl-CoA semialdehyde <=> 3-Oxo-5,6-dehydrosuberyl-CoA. Reaction R09820. No gene is listed for this step.
6) 3-Oxo-5,6-dehydrosuberyl-CoA <=> 5-Carboxy-2-pentenoyl-CoA. 3-Oxo-5,6-dehydrosuberyl-CoA + CoA <=> 5-Carboxy-2-pentenoyl-CoA + Acetyl-CoA (R09839, EC 2.3.1.223). Catalysed by 2-(1,2-epoxy-1,2-dihydrophenyl)acetyl-CoA isomerase: paaG.
7) 5-Carboxy-2-pentenoyl-CoA <=> (3S)-3-Hydroxyadipyl-CoA. 5-Carboxy-2-pentenoyl-CoA + H2O <=> (3S)-3-Hydroxyadipyl-CoA (R06942, EC 4.2.1.17). Catalysed by enoyl-CoA hydratase: paaF (RSPO_c00636).
8) (3S)-3-Hydroxyadipyl-CoA <=> 3-Oxoadipyl-CoA. (3S)-3-Hydroxyadipyl-CoA + NAD+ <=> 3-Oxoadipyl-CoA + NADH + H+ (R06941, EC 1.1.1.157). Catalysed by 3-hydroxybutyryl-CoA dehydrogenase: paaH (RSPO_c01422), paaH1 (RSPO_c03162).
9) 3-Oxoadipyl-CoA <=> Succinyl-CoA. Succinyl-CoA + Acetyl-CoA <=> CoA + 3-Oxoadipyl-CoA (R00829, EC 2.3.1.16, 2.3.1.174). Catalysed by acetyl-CoA acyltransferase: RSPO_c02919; 3-oxoadipyl-CoA thiolase: pacF (RSPO_c01177).

Formaldehyde assimilation, serine pathway (module M00346, partly present):
1) Glycine <=> L-Serine. 5,10-Methylenetetrahydrofolate + Glycine + H2O <=> Tetrahydrofolate + L-Serine (R00945, EC 2.1.2.1). Catalysed by glycine hydroxymethyltransferase: glyA1 (RSPO_c02635).
2) L-Serine <=> Hydroxypyruvate. Reaction R00588. No gene is listed for this step.
3) Hydroxypyruvate <=> D-Glycerate. D-Glycerate + NAD+ <=> Hydroxypyruvate + NADH + H+ (R01388, EC 1.1.1.81). Catalysed by glyoxylate/hydroxypyruvate/2-ketogluconate reductase: gyaR (RSPO_c02334); glyoxylate/hydroxypyruvate reductase: RSPO_c03146, RSPO_m01323.
4) D-Glycerate <=> 2-Phospho-D-glycerate. D-Glycerate + ATP <=> 2-Phospho-D-glycerate + ADP (R08572, EC 2.7.1.165). Catalysed by glycerate 2-kinase: ttuD (RSPO_c00176), RSPO_c02907, ttuD1 (RSPO_m00570).
5) 2-Phospho-D-glycerate <=> Phosphoenolpyruvate. 2-Phospho-D-glycerate <=> Phosphoenolpyruvate + H2O (R00658, EC 4.2.1.11). Catalysed by enolase 1/2/3: eno (RSPO_c02243).
6) Phosphoenolpyruvate <=> Oxaloacetate. Reaction R00345 (ppc), as in step 3 of module M00173.
7) Oxaloacetate <=> (S)-Malate. Reaction R00342 (mdh), as in step 8 of module M00982.
8) (S)-Malate <=> L-Malyl-CoA. Reaction R01256. No gene is listed for this step.
9) L-Malyl-CoA <=> Glyoxylate. Reaction R00473. No gene is listed for this step.
10) Glyoxylate <=> Glycine. Reaction R00588. No gene is listed for this step.

Assimilatory sulfate reduction, sulfate => H2S (module M00176, partly present):
1) Sulfate <=> Adenylyl sulfate. ATP + Sulfate <=> Diphosphate + Adenylyl sulfate (R00529, EC 2.7.7.4). Catalysed by sulfate adenylyltransferase subunit 1: cysN (RSPO_c01030); sulfate adenylyltransferase subunit 2: cysD (RSPO_c01029).
2) Adenylyl sulfate <=> 3'-Phosphoadenylyl sulfate. ATP + Adenylyl sulfate <=> ADP + 3'-Phosphoadenylyl sulfate (R00509, EC 2.7.1.25). Catalysed by adenylylsulfate kinase: cysC (RSPO_c00297), cysC2 (RSPO_m00166).
3) 3'-Phosphoadenylyl sulfate <=> Sulfite. Thioredoxin + 3'-Phosphoadenylyl sulfate <=> Thioredoxin disulfide + Sulfite + Adenosine 3',5'-bisphosphate (R02021, EC 1.8.4.8). Catalysed by phosphoadenosine phosphosulfate reductase: cysH (RSPO_c01028).
4) Sulfite <=> Hydrogen sulfide. Hydrogen sulfide + 3 NADP+ + 3 H2O <=> Sulfite + 3 NADPH + 3 H+ (R00858, EC 1.8.1.2). Catalysed by sulfite reductase (NADPH) hemoprotein beta-component: cysI1 (RSPO_c01025).

Denitrification, nitrate => nitrogen (module M00529, partly present):
1) Nitrate <=> Nitrite. Reaction R00798 (narG, narH, nasA, narI), as in step 1 of module M00530.
2) Nitrite <=> Nitric oxide. Nitric oxide + H2O + Ferricytochrome c <=> Nitrite + Ferrocytochrome c + H+ (R00783, EC 1.7.2.1). Catalysed by nitrite reductase (NO-forming): copA (RSPO_m00044). Alternatively: Nitric oxide + H2O + Oxidized azurin <=> Nitrite + Reduced azurin + H+ (R00785, EC 1.7.2.1). Catalysed by nitrite reductase (NO-forming): copA.
3) Nitric oxide <=> Nitrous oxide. 2 Nitric oxide + 2 Ferrocytochrome c + 2 H+ <=> Nitrous oxide + 2 Ferricytochrome c + H2O (R00294, EC 1.7.2.5). Catalysed by nitric oxide reductase subunit B: norB (RSPO_m00042).
4) Nitrous oxide <=> Nitrogen. Reaction R02804. No gene is listed for this step.

Dimethylsulfoniopropionate (DMSP) degradation, demethylation pathway, DMSP => methanethiol (module M00990, partly present):
1) S,S-Dimethyl-beta-propiothetin <=> 3-(Methylthio)propanoate. Reaction R10333. No gene is listed for this step.
2) 3-(Methylthio)propanoate <=> 3-(Methylthio)propanoyl-CoA. ATP + 3-(Methylthio)propanoate + CoA <=> AMP + Diphosphate + 3-(Methylthio)propanoyl-CoA (R10820, EC 6.2.1.44). Catalysed by 3-(methylthio)propionyl---CoA ligase: alkK (RSPO_c01785).
3) 3-(Methylthio)propanoyl-CoA <=> 3-(Methylthio)acryloyl-CoA. 3-(Methylthio)propanoyl-CoA + Acceptor <=> 3-(Methylthio)acryloyl-CoA + Reduced acceptor (R11130, EC 1.3.99.41). Catalysed by 3-(methylsulfanyl)propanoyl-CoA dehydrogenase: RSPO_c02432, RSPO_c02921.
4) 3-(Methylthio)acryloyl-CoA <=> Methanethiol + Acetaldehyde. Reaction R10936. No gene is listed for this step.

Further reactions:
  Acetyl-CoA <=> Malonyl-CoA. ATP + Acetyl-CoA + HCO3- <=> ADP + Orthophosphate + Malonyl-CoA (R00742, EC 6.4.1.2). Catalysed by acetyl-CoA carboxylase, biotin carboxylase subunit: accC (RSPO_c00721); acetyl-CoA carboxylase carboxyl transferase subunit alpha: accA (RSPO_c02202); acetyl-CoA carboxylase carboxyl transferase subunit beta: accD (RSPO_c01460); acetyl-CoA carboxylase biotin carboxyl carrier protein: accB (RSPO_c00722).
  3-Hydroxypropionyl-CoA <=> Propenoyl-CoA. 3-Hydroxypropionyl-CoA <=> Propenoyl-CoA + H2O (R03045, EC 4.2.1.17). Catalysed by enoyl-CoA hydratase: paaF.
  Propenoyl-CoA <=> Propanoyl-CoA. Propanoyl-CoA + NADP+ <=> Propenoyl-CoA + NADPH + H+ (R00919, EC 1.3.1.-). Catalysed by acrylyl-CoA reductase (NADPH): adhA (RSPO_c00617).
  Crotonoyl-CoA <=> (S)-3-Hydroxybutanoyl-CoA. (S)-3-Hydroxybutanoyl-CoA <=> Crotonoyl-CoA + H2O (R03026, EC 4.2.1.17). Catalysed by enoyl-CoA hydratase: paaF.
  (S)-3-Hydroxybutanoyl-CoA <=> Acetoacetyl-CoA. (S)-3-Hydroxybutanoyl-CoA + NAD+ <=> Acetoacetyl-CoA + NADH + H+ (R01975, EC 1.1.1.35). Catalysed by 3-hydroxyacyl-CoA dehydrogenase: fadB (RSPO_c01795), RSPO_c02920.
  Acetoacetyl-CoA <=> Acetyl-CoA. 2 Acetyl-CoA <=> CoA + Acetoacetyl-CoA (R00238, EC 2.3.1.16, 2.3.1.9). Catalysed by acetyl-CoA C-acetyltransferase: phaA (RSPO_c01713), RSPO_c01719, fadA (RSPO_c01797), atoB (RSPO_c03130); acetyl-CoA acyltransferase: RSPO_c02919.
  2-Hydroxymuconate <=> gamma-Oxalocrotonate (R03966, EC 5.3.2.6). Catalysed by 4-oxalocrotonate tautomerase: RSPO_c02558, RSPO_m01655.
  2-Hydroxy-5-methyl-cis,cis-muconate <=> 2-Oxo-5-methyl-cis-muconate (R05389, EC 5.3.2.6). Catalysed by 4-oxalocrotonate tautomerase: RSPO_c02558, RSPO_m01655.
  Acetoacetyl-CoA <=> (R)-3-Hydroxybutanoyl-CoA. (R)-3-Hydroxybutanoyl-CoA + NADP+ <=> Acetoacetyl-CoA + NADPH + H+ (R01977, EC 1.1.1.36). Catalysed by acetoacetyl-CoA reductase: phaB (RSPO_c00926), phbB (RSPO_c01714).
  Oxaloacetate + Acetyl-CoA <=> Citrate. Citrate + CoA <=> Acetyl-CoA + H2O + Oxaloacetate (R00351, EC 2.3.3.1, 2.3.3.5). Catalysed by citrate synthase: gltA (RSPO_c01447); 2-methylcitrate synthase: prpC.
  Isocitrate <=> Oxalosuccinate. Isocitrate + NADP+ <=> Oxalosuccinate + NADPH + H+ (R01899, EC 1.1.1.42). Catalysed by isocitrate dehydrogenase: icd.
  Oxalosuccinate <=> 2-Oxoglutarate. Oxalosuccinate <=> 2-Oxoglutarate + CO2 (R00268, EC 1.1.1.42). Catalysed by isocitrate dehydrogenase: icd.
  2-Oxoglutarate <=> L-Glutamate. L-Glutamate + NADP+ + H2O <=> 2-Oxoglutarate + Ammonia + NADPH + H+ (R00248, EC 1.4.1.13, 1.4.1.3). Catalysed by glutamate dehydrogenase (NAD(P)+): gdhA (RSPO_c02914); glutamate synthase (NADPH) large chain: gltB (RSPO_c00535); glutamate synthase (NADPH) small chain: gltD (RSPO_c00536).
  5-Oxopentanoate <=> Glutarate. 5-Oxopentanoate + NAD+ + H2O <=> Glutarate + NADH + H+ (R02401, EC 1.2.1.20). Catalysed by succinate-semialdehyde dehydrogenase / glutarate-semialdehyde dehydrogenase: gabD1 (RSPO_c02659), RSPO_c03335, gabD2 (RSPO_m01313), RSPO_m01601.
  Glutarate <=> Glutaryl-CoA. Glutarate + Succinyl-CoA <=> Glutaryl-CoA + Succinate (R13035, EC 2.8.3.-). Catalysed by glutaryl-CoA transferase: RSPO_c02571.
  Glutaryl-CoA <=> Crotonoyl-CoA. Glutaryl-CoA + Electron-transferring flavoprotein <=> Crotonoyl-CoA + Reduced electron-transferring flavoprotein + CO2 (R02488, EC 1.3.8.6). Catalysed by glutaryl-CoA dehydrogenase: RSPO_c02609.
  D-Lysine <=> 6-Amino-2-oxohexanoate (R13034). Catalysed by D-lysine oxidase: dadA (RSPO_m01591).
  Delta1-Piperideine-2-carboxylate <=> L-Pipecolate. L-Pipecolate + NADP+ <=> Delta1-Piperideine-2-carboxylate + NADPH + H+ (R02203, EC 1.5.1.1). Catalysed by 1-piperideine-2-carboxylate/1-pyrroline-2-carboxylate reductase [NAD(P)H]: RSPO_c00089.
  L-2-Aminoadipate 6-semialdehyde <=> L-2-Aminoadipate (R13037). Catalysed by L-aminoadipate-semialdehyde dehydrogenase: RSPO_c03204, gabD (RSPO_m01574).
